Vitamins and Cofactor Biosynthesis in an organism or community that the file does not name
Subsystem of jmc_SalMet (jeremymchacon/comets_protocols), a genome-scale metabolic model of an organism or community that the file does not name. It holds 5 reactions.
The model file names no subsystems; reactions are grouped by the subsystem or pathway that their identifiers have in BiGG, VMH, KEGG or MetaCyc, so a group may be only a fragment of its pathway.

reaction | equation | compartment | EC | gene rule | PMID
ADCPS2: Adenosylcobinamide-phosphate synthase | Adenosyl-cobyric acid + D-1-Aminopropan-2-ol O-phosphate + ATP C10H12N5O13P3 -> Adenosyl cobinamide phosphate + ADP C10H12N5O10P2 + H+ + Phosphate | cytosol | 6.3.1.10 | - | -
CPC4MT: Precorrin-4 C11-methyltransferase | S-Adenosyl-L-methionine + Cobalt-precorrin 4 -> S-Adenosyl-L-homocysteine + Cobalt-precorrin 5 + H+ | cytosol | 2.1.1.133 | - | -
CPC5MT: Precorrin-5 C1-methyltransferase | Cobalt-precorrin 5 + S-Adenosyl-L-methionine + H2O -> Cobalt-precorrin 6 + Acetaldehyde + S-Adenosyl-L-homocysteine + H+ | cytosol | 2.1.1.- | - | -
CPC8MM: Precorrin-8X methylmutase | Cobalt-precorrin 8 <-> Cobyrinate | cytosol | 5.4.99.60 | - | -
CYRDAS: Cob(II)yrinate a,c-diamide synthase (glutamine-hydrolysing) | Cobyrinate + 2 ATP C10H12N5O13P3 + 2 gln-L + H2O -> Cob(II)yrinate a,c diamide + 2 ADP C10H12N5O10P2 + 2 glu-L + H+ + Diphosphate | cytosol | - | - | -